Lysine biosynthesis in Sneathia sanguinegens
Subsystem of 40543.27 (emmamglass/ProbioticsAndWomensHealth), a genome-scale metabolic model of Sneathia sanguinegens. It holds 10 reactions and 8 genes.
The model file names no subsystems; reactions are grouped by the subsystem or pathway that their identifiers have in BiGG, VMH, KEGG or MetaCyc, so a group may be only a fragment of its pathway.
Gene identifiers with a prefix, such as sns:VC03_04420, appear to be sequence matches in KEGG and can belong to other species.

1. (S)-2,3,4,5-tetrahydropyridine-2,6-dicarboxylate:NAD(P)+ oxidoreductase, EC 1.3.1.26
   tetrahydrodipicolinate + NAD <=> Dihydrodipicolinate + NADH + H+  (cytosol)
   Genes: sns:VC03_04420

2. (S)-2,3,4,5-tetrahydropyridine-2,6-dicarboxylate:NAD(P)+ oxidoreductase, EC 1.3.1.26
   NADP + tetrahydrodipicolinate <=> NADPH + H+ + Dihydrodipicolinate  (cytosol)
   Genes: sns:VC03_04420

3. Acetyl-CoA:L-2,3,4,5-tetrahydrodipicolinate N2-acetyltransferase, EC 2.3.1.89
   H2O + Acetyl-CoA + tetrahydrodipicolinate <=> L-2-Acetamido-6-oxopimelate + CoA  (cytosol)
   Genes: sns:VC03_01255

4. Acetyl-L,L-diaminopimelate aminotransferase, EC 2.6.1.-
   N-acetyl-LL-2,6-diaminopimelate + 2-Oxoglutarate <=> L-Glutamate + L-2-Acetamido-6-oxopimelate  (cytosol)
   Genes: sns:VC03_01170

5. 2-Aminoadipic Aminotransferase, EC 2.6.1.39
   L-2-Aminoadipate + 2-Oxoglutarate <=> 2-Oxoadipate + L-Glutamate  (cytosol)
   Genes: mas:Mahau_2250

6. N6-Acetyl-LL-2,6-diaminoheptanedioate amidohydrolase, EC 3.5.1.47
   N-acetyl-LL-2,6-diaminopimelate + H2O <=> LL-2,6-Diaminopimelate + Acetate  (cytosol)

7. DAPE, EC 5.1.1.7
   LL-2,6-Diaminopimelate <=> meso-2,6-Diaminopimelate  (cytosol)
   Genes: sns:VC03_01450

8. Udp-N-Acetylmuramoyl-L-Alanyl-D-Glutamate:(L)-Meso-2,6-Diaminoheptanedioate Gamma-Ligase (Adp-Forming), EC 6.3.2.13
   meso-2,6-Diaminopimelate + UDP-N-acetylmuramoyl-L-alanyl-D-glutamate + ATP => UDP-N-acetylmuramoyl-L-alanyl-D-gamma-glutamyl-meso-2-6-diaminopimelate + ADP + Phosphate + H+  (cytosol)
   Genes: sns:VC03_02015

9. UDP-N-acetylmuramoyl-L-alanyl-D-glutamyl-meso-2,6-diaminopimeloyl-D-alanyl-D-alanine synthetase, EC 6.3.2.10, 6.3.2.15
   Ala-Ala + ATP + UDP-N-acetylmuramoyl-L-alanyl-D-gamma-glutamyl-meso-2-6-diaminopimelate <=> UDP-N-acetylmuramoyl-L-alanyl-D-glutamyl-6-carboxy-L-lysyl-D-alanyl- D-alanine + ADP + Phosphate + H+  (cytosol)
   Genes: net:Neut_0908 or sns:VC03_00680

10. Meso-2,6-Diaminoheptanedioate Carboxy-Lyase (L-Lysine-Forming), EC 4.1.1.20
   meso-2,6-Diaminopimelate + H+ => CO2 + L-Lysine  (cytosol)

Genes: sns:VC03_02015, net:Neut_0908, sns:VC03_00680, sns:VC03_04420, sns:VC03_01255, sns:VC03_01170, sns:VC03_01450, mas:Mahau_2250